One subsystem of reduced_model_S23 (LewisLabUCSD/iCHO3K), a genome-scale metabolic model of an organism or community that the file does not name: 6 reactions and 6 genes.

1. GlcN-acylPI mannosyltransferase, endoplasmic reticulum
   dolichyl phosphate d-mannose + glucosaminyl-acylphosphatidylinositol → H+ + dolichyl phosphate(2-) + mannosyl-glucosaminyl-acylphosphatidylinositiol (h2)  (endoplasmic reticulum)
   Genes: Pigm and Pigx

2. H2 mannosyltransferase, endoplasmic reticulum
   dolichyl phosphate d-mannose + mannosyl-glucosaminyl-acylphosphatidylinositiol (h2) → H+ + dolichyl phosphate(2-) + dimannosyl-glucosaminyl-acylphosphatidylinositol (h3)  (endoplasmic reticulum)
   Genes: Pigv

3. H3 mannosyltransferase, endoplasmic reticulum
   dolichyl phosphate d-mannose + dimannosyl-glucosaminyl-acylphosphatidylinositol (h3) → H+ + dolichyl phosphate(2-) + trimannosyl-glucosaminyl-acylphosphatidylinositol (h4)  (endoplasmic reticulum)
   Genes: Pigb

4. H5 mannosyltransferase, endoplasmic reticulum
   dolichyl phosphate d-mannose + phosphoethanolaminyl-mannosyl-glucosylaminyl-acylphosphatidylinositol (h5) → H+ + dolichyl phosphate(2-) + (mannosyl),(phosphoethanolaminyl)-mannosyl-glucosylaminyl-acylphosphatidylinositol (b)  (endoplasmic reticulum)
   Genes: Pigv

5. B mannosyltransferase, endoplasmic reticulum
   dolichyl phosphate d-mannose + (mannosyl),(phosphoethanolaminyl)-mannosyl-glucosylaminyl-acylphosphatidylinositol (b) → H+ + dolichyl phosphate(2-) + (dimannosyl),(phosphoethanolaminyl)-mannosyl-glucosylaminyl-acylphosphatidylinositol (h6)  (endoplasmic reticulum)
   Genes: Pigb or Alg3

6. H7 mannosyltransferase, endoplasmic reticulum
   dolichyl phosphate d-mannose + (phosphoethanolaminyl-dimannosyl),(phosphoethanolaminyl)-mannosyl-glucosaminyl-acylphosphatidylinositol (h7) → H+ + dolichyl phosphate(2-) + ({[(mannosyl),(phosphoethanolaminyl)]-dimannosyl},{phosphoethanolaminyl})-mannosyl-glucosaminyl-acylphosphatidylinositol (m4b)  (endoplasmic reticulum)
   Genes: Pigz

Genes: Pigb, Alg3, Pigm, Pigx, Pigv, Pigz

Subsystem: GLYCOSYLPHOSPHATIDYLINOSITOL-ANCHOR BIOSYNTHESIS